One subsystem of Caenorhabditis_elegans_metabolic_network_model_iCEL1273 (LewisLabUCSD/celegans_reconciliation), a genome-scale metabolic model of Caenorhabditis elegans: 29 reactions and 13 genes.

1. Beta oxidation of oleic acid (peroxisomal)
   CoA + H2O + NAD+ + O2 + Octadecenoyl-CoA (n-C18:1CoA) -> Acetyl-CoA + H+ + Hydrogen peroxide + NADH + Palmitoleyl-coA  (cytosol)
   Genes: (acox-1.5 or acox-1.1 or acox-1.2 or acox-1.3 or acox-1.4 or F25C8.1 or acox-3 or acox-1.6) and (dhs-28 or maoc-1) and daf-22

2. Beta oxidation of palmitoleic acid (peroxisomal)
   4 CoA + 4 H2O + 4 NAD+ + 3 O2 + Palmitoleyl-coA -> 4 Acetyl-CoA + 4 H+ + 3 Hydrogen peroxide + 4 NADH + Octanoyl-CoA (n-C8:0CoA)  (cytosol)
   Genes: (acox-1.5 or acox-1.1 or acox-1.2 or acox-1.3 or acox-1.4 or F25C8.1 or acox-3 or acox-1.6) and F58A6.1 and (dhs-28 or maoc-1) and daf-22

3. Beta oxidation of vaccenic acid (peroxisomal)
   5 CoA + 5 H2O + 5 NAD+ + 4 O2 + Vaccenyl coenzyme A -> 5 Acetyl-CoA + 5 H+ + 4 Hydrogen peroxide + 5 NADH + Octanoyl-CoA (n-C8:0CoA)  (cytosol)
   Genes: (acox-1.5 or acox-1.1 or acox-1.2 or acox-1.3 or acox-1.4 or F25C8.1 or acox-3 or acox-1.6) and F58A6.1 and (dhs-28 or maoc-1) and daf-22

4. Beta oxidation of linoleic acid (peroxisomal)
   2 CoA + 2 H2O + 2 NAD+ + 2 O2 + linoleic coenzyme A -> 2 Acetyl-CoA + 2 H+ + 2 Hydrogen peroxide + 2 NADH + Intermediary fatty acid C14:2  (cytosol)
   Genes: (acox-1.5 or acox-1.1 or acox-1.2 or acox-1.3 or acox-1.4 or F25C8.1 or acox-3 or acox-1.6) and (dhs-28 or maoc-1) and daf-22

5. Beta oxidation of intermediary fatty acid C14:2 (peroxisomal)
   3 CoA + 3 H2O + 3 NAD+ + 2 O2 + NADPH + Intermediary fatty acid C14:2 -> 3 Acetyl-CoA + 2 H+ + 2 Hydrogen peroxide + 3 NADH + NADP+ + Octanoyl-CoA (n-C8:0CoA)  (cytosol)
   Genes: (acox-1.5 or acox-1.1 or acox-1.2 or acox-1.3 or acox-1.4 or F25C8.1 or acox-3 or acox-1.6) and F58A6.1 and decr-1.1 and (dhs-28 or maoc-1) and daf-22

6. Beta oxidation of eicosatrieonic acid (peroxisomal)
   2 CoA + 2 H2O + 2 NAD+ + 2 O2 + dihomo-gamma-linolenyl coenzyme A -> 2 Acetyl-CoA + 2 H+ + 2 Hydrogen peroxide + 2 NADH + Intermediary fatty acid C16:3  (cytosol)
   Genes: (acox-1.5 or acox-1.1 or acox-1.2 or acox-1.3 or acox-1.4 or F25C8.1 or acox-3 or acox-1.6) and (dhs-28 or maoc-1) and daf-22

7. Beta oxidation of intermediary fatty acid C16:3 (peroxisomal)
   CoA + H2O + NAD+ + NADPH + O2 + Intermediary fatty acid C16:3 -> Acetyl-CoA + Hydrogen peroxide + NADH + NADP+ + Intermediary fatty acid C14:2  (cytosol)
   Genes: (acox-1.5 or acox-1.1 or acox-1.2 or acox-1.3 or acox-1.4 or F25C8.1 or acox-3 or acox-1.6) and F58A6.1 and decr-1.1 and (dhs-28 or maoc-1) and daf-22

8. Beta oxidation of arachidonic acid (peroxisomal)
   2 CoA + 2 H2O + 2 NAD+ + O2 + C20:4-CoA -> 2 Acetyl-CoA + 2 H+ + Hydrogen peroxide + 2 NADH + Intermediary fatty acid C16:3  (cytosol)
   Genes: (acox-1.5 or acox-1.1 or acox-1.2 or acox-1.3 or acox-1.4 or F25C8.1 or acox-3 or acox-1.6) and F58A6.1 and (dhs-28 or maoc-1) and daf-22

9. Beta oxidation of eicosatetraeonic acid (peroxisomal)
   2 CoA + 2 H2O + 2 NAD+ + 2 O2 + eicosatetranoyl coenzyme A -> 2 Acetyl-CoA + 2 H+ + 2 Hydrogen peroxide + 2 NADH + Intermediary fatty acid C16:4  (cytosol)
   Genes: (acox-1.5 or acox-1.1 or acox-1.2 or acox-1.3 or acox-1.4 or F25C8.1 or acox-3 or acox-1.6) and (dhs-28 or maoc-1) and daf-22

10. Beta oxidation of intermediary fatty acid C16:4 (peroxisomal)
   4 CoA + 4 H2O + 4 NAD+ + 3 O2 + 2 NADPH + Intermediary fatty acid C16:4 -> 4 Acetyl-CoA + 2 H+ + 3 Hydrogen peroxide + 4 NADH + 2 NADP+ + Intermediary fatty acid C8:1  (cytosol)
   Genes: (acox-1.5 or acox-1.1 or acox-1.2 or acox-1.3 or acox-1.4 or F25C8.1 or acox-3 or acox-1.6) and F58A6.1 and decr-1.1 and (dhs-28 or maoc-1) and daf-22

11. Beta oxidation of eicosapentanoic acid (peroxisomal)
   2 CoA + 2 H2O + 2 NAD+ + O2 + timnodonyl coenzyme A -> 2 Acetyl-CoA + 2 H+ + Hydrogen peroxide + 2 NADH + Intermediary fatty acid C16:4  (cytosol)
   Genes: (acox-1.5 or acox-1.1 or acox-1.2 or acox-1.3 or acox-1.4 or F25C8.1 or acox-3 or acox-1.6) and F58A6.1 and (dhs-28 or maoc-1) and daf-22

12. Beta oxidation of fa17p0iso (peroxisomal)
   CoA + H2O + NAD+ + O2 + Fatty acyl (C17:iso) coa -> Acetyl-CoA + H+ + Hydrogen peroxide + NADH + Fatty acyl (C15:iso) coa  (cytosol)
   Genes: (acox-1.5 or acox-1.1 or acox-1.2 or acox-1.3 or acox-1.4 or F25C8.1 or acox-3 or acox-1.6) and (dhs-28 or maoc-1) and daf-22

13. Beta oxidation of fa15p0iso (peroxisomal)
   3 CoA + 3 H2O + 3 NAD+ + 3 O2 + Fatty acyl (C15:iso) coa -> 3 Acetyl-CoA + 3 H+ + 3 Hydrogen peroxide + 3 NADH + Fatty acyl (C9:iso) coa  (cytosol)
   Genes: (acox-1.5 or acox-1.1 or acox-1.2 or acox-1.3 or acox-1.4 or F25C8.1 or acox-3 or acox-1.6) and (dhs-28 or maoc-1) and daf-22

14. Beta oxidation of fa19c11 (peroxisomal)
   CoA + H2O + NAD+ + O2 + cis-11,12-methyleneoctadecanoyl coa -> Acetyl-CoA + H+ + Hydrogen peroxide + NADH + cis-9,10-methylenehexadecanoyl coa  (cytosol)
   Genes: (acox-1.5 or acox-1.1 or acox-1.2 or acox-1.3 or acox-1.4 or F25C8.1 or acox-3 or acox-1.6) and (dhs-28 or maoc-1) and daf-22

15. Beta oxidation of fa17c9 (peroxisomal)
   3 CoA + 3 H2O + 3 NAD+ + 3 O2 + cis-9,10-methylenehexadecanoyl coa -> 3 Acetyl-CoA + 3 H+ + 3 Hydrogen peroxide + 3 NADH + cis-3,4-methylenedecanoyl coa  (cytosol)
   Genes: (acox-1.5 or acox-1.1 or acox-1.2 or acox-1.3 or acox-1.4 or F25C8.1 or acox-3 or acox-1.6) and (dhs-28 or maoc-1) and daf-22

16. beta oxidation of very long chain fatty acid
   3 CoA + 3 H2O + 3 NAD+ + 3 O2 + Fatty acyl (C24:0) coa -> 3 Acetyl-CoA + 3 H+ + 3 Hydrogen peroxide + 3 NADH + Stearoyl-CoA (n-C18:0CoA)  (cytosol)
   Genes: (acox-1.5 or acox-1.1 or acox-1.2 or acox-1.3 or acox-1.4 or F25C8.1 or acox-3 or acox-1.6) and (dhs-28 or maoc-1) and daf-22

17. Beta oxidation of stcoa (peroxisomal)
   CoA + H2O + NAD+ + O2 + Stearoyl-CoA (n-C18:0CoA) -> Acetyl-CoA + H+ + Hydrogen peroxide + NADH + Palmitoyl-CoA (n-C16:0CoA)  (cytosol)
   Genes: (acox-1.5 or acox-1.1 or acox-1.2 or acox-1.3 or acox-1.4 or F25C8.1 or acox-3 or acox-1.6) and (dhs-28 or maoc-1) and daf-22

18. Palmitoyl-CoA oxidase
   O2 + Palmitoyl-CoA (n-C16:0CoA) -> Hydrogen peroxide + trans-Hexadec-2-enoyl-CoA  (cytosol)
   Genes: acox-1.5 or acox-1.1 or acox-1.2 or acox-1.3 or acox-1.4 or F25C8.1 or acox-3 or acox-1.6

19. peroxisomal multifunctional enzyme type 2 (acting on hdd2coa)
   trans-Hexadec-2-enoyl-CoA + H2O + NAD+ -> 3-Oxohexadecanoyl-CoA + H+ + NADH  (cytosol)
   Genes: dhs-28 or maoc-1

20. myristoyl-CoA:acetylCoA C-myristoyltransferase
   3-Oxohexadecanoyl-CoA + CoA -> Acetyl-CoA + Tetradecanoyl-CoA (n-C14:0CoA)  (cytosol)
   Genes: daf-22

21. Tetradecanoyl-CoA oxidase
   O2 + Tetradecanoyl-CoA (n-C14:0CoA) -> Hydrogen peroxide + trans-Tetradec-2-enoyl-CoA  (cytosol)
   Genes: acox-1.5 or acox-1.1 or acox-1.2 or acox-1.3 or acox-1.4 or F25C8.1 or acox-3 or acox-1.6

22. peroxisomal multifunctional enzyme type 2 (acting on td2coa)
   trans-Tetradec-2-enoyl-CoA + H2O + NAD+ -> 3-Oxotetradecanoyl-CoA + H+ + NADH  (cytosol)
   Genes: dhs-28 or maoc-1

23. Lauroyl-CoA:acetyl-CoA C-acyltransferase
   3-Oxotetradecanoyl-CoA + CoA -> Acetyl-CoA + Dodecanoyl-CoA (n-C12:0CoA)  (cytosol)
   Genes: daf-22

24. Lauroyl-CoA oxidase
   O2 + Dodecanoyl-CoA (n-C12:0CoA) -> Hydrogen peroxide + trans-Dodec-2-enoyl-CoA  (cytosol)
   Genes: acox-1.5 or acox-1.1 or acox-1.2 or acox-1.3 or acox-1.4 or F25C8.1 or acox-3 or acox-1.6

25. peroxisomal multifunctional enzyme type 2 (acting on dd2coa)
   trans-Dodec-2-enoyl-CoA + H2O + NAD+ -> 3-Oxododecanoyl-CoA + H+ + NADH  (cytosol)
   Genes: dhs-28 or maoc-1

26. Decanoyl-CoA:acetyl-CoA C-acyltransferase
   3-Oxododecanoyl-CoA + CoA -> Acetyl-CoA + Decanoyl-CoA (n-C10:0CoA)  (cytosol)
   Genes: daf-22

27. Decanoyl-CoA oxidase
   O2 + Decanoyl-CoA (n-C10:0CoA) -> Hydrogen peroxide + trans-Dec-2-enoyl-CoA  (cytosol)
   Genes: acox-1.5 or acox-1.1 or acox-1.2 or acox-1.3 or acox-1.4 or F25C8.1 or acox-3 or acox-1.6

28. peroxisomal multifunctional enzyme type 2 (acting on dc2coa)
   trans-Dec-2-enoyl-CoA + H2O + NAD+ -> 3-Oxodecanoyl-CoA + H+ + NADH  (cytosol)
   Genes: dhs-28 or maoc-1

29. Octanoyl-CoA:acetyl-CoA C-acyltransferase
   3-Oxodecanoyl-CoA + CoA -> Acetyl-CoA + Octanoyl-CoA (n-C8:0CoA)  (cytosol)
   Genes: daf-22

Genes: acox-1.5, acox-1.1, acox-1.2, acox-1.3, acox-1.4, F25C8.1, acox-3, acox-1.6, dhs-28, maoc-1, daf-22, F58A6.1, decr-1.1

Subsystem: Peroxisomal fatty acid beta oxidation